Fructose and mannose metabolism in an organism or community that the file does not name
Subsystem of M_xanthus_V4_efflux_P_Yeast (BondonMickael/M_xanthus-E_coli-Predation), a genome-scale metabolic model of an organism or community that the file does not name. It holds 8 reactions and 9 genes.
The model file names no subsystems; reactions are grouped by the subsystem or pathway that their identifiers have in BiGG, VMH, KEGG or MetaCyc, so a group may be only a fragment of its pathway.

1. Protein-N(pai)-phosphohistidine:sugar N(pai)-phosphotransferase, EC 2.7.1.69
   Protein N-pros-phosphohistidine + L-Sorbose <=> L-Sorbose 1P + Protein histidine  (cytosol)
   Genes: MXAN_6533

2. ATP:D-fructose-1-phosphate 6-phosphotransferase, EC 2.7.1.56
   ATP + D-fructose-1-phosphate => ADP + D-fructose-1,6-bisphosphate + H+  (cytosol)
   Genes: MXAN_2372

3. L-Fuculose-1-phosphate lactaldehyde-lyase, EC 4.1.2.17
   L-Fuculose1-phosphate <=> Glycerone-phosphate + L-Lactaldehyde  (cytosol)
   Genes: MXAN_6384

4. D-Glucitol:NAD+ 2-oxidoreductase, EC 1.1.1.14, 1.1.1.15
   NAD + Sorbitol <=> D-Fructose + H+ + NADH  (cytosol)
   Genes: MXAN_6159

5. D-Mannose 6-phosphate 1,6-phosphomutase, EC 5.4.2.8
   D-mannose-6-phosphate <=> D-Mannose1-phosphate  (cytosol)
   Genes: MXAN_6499 and MXAN_3503

6. GTP:alpha-D-mannose-1-phosphate guanylyltransferase, EC 2.7.7.13
   GTP + D-Mannose1-phosphate => GDP-mannose + PPi  (cytosol)
   Genes: MXAN_6501

7. GDP-mannose 4,6-hydro-lyase (GDP-4-dehydro-6-deoxy-D-mannose-forming) [c], EC 4.2.1.47
   GDP-mannose => GDP-4-dehydro-D-rhamnose + H2O  (cytosol)
   Genes: MXAN_5327 and MXAN_5328

8. GDP:D-mannose-1-phosphate guanylyltransferase, EC 2.7.7.22
   GDP + D-Mannose1-phosphate => GDP-mannose + Phosphate  (cytosol)
   Genes: MXAN_6501